Cardiolipin Biosynthesis CL(i-16:0/17:0/i-19:0/22:0) (PW323744)

Organism: Mus musculus
Category: Metabolic
Propagated by homology from PW239720

Reactions among these elements
1. Dihydroxyacetone phosphate + NADH => Glycerol 3-phosphate + NAD; catalyst: Glycerol-3-phosphate dehydrogenase [NAD(+)], cytoplasmic (Gpd1)

Proteins
Glycerol-3-phosphate dehydrogenase [NAD(+)], cytoplasmic (Gpd1, P13707); Glycerol-3-phosphate dehydrogenase [NAD(+)], cytoplasmic (Gpd1, Q5DTS5); 1-Acyl-sn-glycerol-3-phosphate acyltransferase epsilon (Agpat5, Q9D1E8); 1-acyl-sn-glycerol-3-phosphate acyltransferase epsilon (Agpat5, Q8CGN6); Phosphatidate cytidylyltransferase 2 (Cds2, Q99L43); Phosphatidate cytidylyltransferase 2 (Cds2, Q6NSU1); CDP-diacylglycerol--glycerol-3-phosphate 3-phosphatidyltransferase, mitochondrial (Pgs1, Q8BHF7); CDP-diacylglycerol--glycerol-3-phosphate 3-phosphatidyltransferase, mitochondrial (Pgs1, Q8R4R7); Phosphatidylglycerophosphatase and protein-tyrosine phosphatase 1 (Ptpmt1, Q66GT5); Phosphatidylglycerophosphatase and protein-tyrosine phosphatase 1 (Ptpmt1, Q9D622); Glycerol-3-phosphate acyltransferase; Cardiolipin synthase

Genes in the diagram
Gpam, Crls1

Metabolites
Coenzyme A; Cytidine monophosphate; Cytidine triphosphate; Dihydroxyacetone phosphate; Glycerol 3-phosphate; Heptadecanoyl-CoA; Hydrogen Ion; Isohexadecanoyl-CoA; NAD; NADH; PG(16:0/16:0); Phosphate; Pyrophosphate; Water

Description
Cardiolipin (CL) is an important component of the inner mitochondrial membrane where it constitutes about 20% of the total lipid composition. It is essential for the optimal function of numerous enzymes that are involved in mitochondrial energy metabolism (Wikipedia). Cardiolipin biosynthesis occurs mainly in the mitochondria, but there also exists an alternative synthesis route for CDP-diacylglycerol that takes place in the endoplasmic reticulum. This second route may supplement this pathway. All membrane-localized enzymes are coloured dark green in the image. First, dihydroxyacetone phosphate (or glycerone phosphate) from glycolysis is used by the cytosolic enzyme glycerol-3-phosphate dehydrogenase [NAD(+)] to synthesize sn-glycerol 3-phosphate. Second, the mitochondrial outer membrane enzyme glycerol-3-phosphate acyltransferase esterifies an acyl-group to the sn-1 position of sn-glycerol 3-phosphate to form 1-acyl-sn-glycerol 3-phosphate (lysophosphatidic acid or LPA). Third, the enzyme 1-acyl-sn-glycerol-3-phosphate acyltransferase converts LPA into phosphatidic acid (PA or 1,2-diacyl-sn-glycerol 3-phosphate) by esterifying an acyl-group to the sn-2 position of the glycerol backbone. PA is then transferred to the inner mitochondrial membrane to continue cardiolipin synthesis. Fourth, magnesium-dependent phosphatidate cytidylyltransferase catalyzes the conversion of PA into CDP-diacylglycerol. Fifth, CDP-diacylglycerol--glycerol-3-phosphate 3-phosphatidyltransferase synthesizes phosphatidylglycerophosphate (PGP). Sixth, phosphatidylglycerophosphatase and protein-tyrosine phosphatase dephosphorylates PGP to form phosphatidylglycerol (PG). Last, cardiolipin synthase catalyzes the synthesis of cardiolipin by transferring a phosphatidyl group from a second CDP-diacylglycerol to PG. It requires a divalent metal cation cofactor.